Galactose Degradation/Leloir Pathway (SMP0426674)

Organism: Campylobacter concisus 13826
Category: Metabolite Pathway / Metabolic
Propagated by homology from SMP0000903

Description:
The degradation of galactose, also known as Leloir pathway, requires 3 main enzymes once Beta-D-galactose has been converted to galactose through an Aldose-1-epimerase. These are: galactokinase , galactose-1-phosphate uridylyltransferase and UDP-glucose 4-epimerase. Beta-D-galactose can be uptaken from the environment through a galactose proton symporter. It can also be produced by lactose degradation involving a lactose permease to uptake lactose from the environment and a beta-galactosidase to turn lactose into Beta-D-galactose. Galactose is degraded through the following process: Beta-D-galactose is introduced into the cytoplasm through a galactose proton symporter, or it can be synthesized from an alpha lactose that is introduced into the cytoplasm through a lactose permease. Alpha lactose interacts with water through a beta-galactosidase resulting in a beta-D-glucose and beta-D-galactose. Beta-D-galactose is isomerized into D-galactose. D-Galactose undergoes phosphorylation through a galactokinase, hence producing galactose 1 phosphate. On the other side of the pathway, a gluose-1-phosphate (product of the interaction of alpha-D-glucose 6-phosphate with a phosphoglucomutase resulting in a alpha-D-glucose-1-phosphate, an isomer of Glucose 1-phosphate, or an isomer of Beta-D-glucose 1-phosphate) interacts with UTP and a hydrogen ion in order to produce a uridine diphosphate glucose. This is followed by the interaction of galactose-1-phosphate with an established amount of uridine diphosphate glucose through a galactose-1-phosphate uridylyltransferase, which in turn output a glucose-1-phosphate and a uridine diphosphate galactose. The glucose -1-phosphate is transformed into a uridine diphosphate glucose through UTP--glucose-1-phosphate uridylyltransferase. The product, uridine diphosphate glucose, can undergo a reversible reaction in which it can be turned into uridine diphosphategalactose through an UDP-glucose 4-epimerase, and so the cycle can keep going as long as more lactose or galactose is imported into the cell.